Lactobacillus pantheris DSM 15945 = JCM 12539 = NBRC 106106 (Tjmoutinho/Lactobacillus): Folate biosynthesis
Organism: Lacticaseibacillus pantheris DSM 15945 = JCM 12539 = NBRC 106106
6 reactions and 2 genes.
The model file names no subsystems; reactions are grouped by the subsystem or pathway that their identifiers have in BiGG, VMH, KEGG or MetaCyc, so a group may be only a fragment of its pathway.

1. GTP 8,9-hydrolase (rxn00302_c), EC 3.5.4.16
   H2O + GTP → Formamidopyrimidine nucleoside triphosphate  (cytosol)
   Genes: 1423783_._3_._peg_._1636

2. formamidopyrimidine nucleoside triphosphate amidohydrolase (rxn03419_c), EC 3.5.4.16
   H2O + Formamidopyrimidine nucleoside triphosphate ⇌ Formate + H+ + 2,5-Diaminopyrimidine nucleoside triphosphate  (cytosol)
   Genes: 1423783_._3_._peg_._1636

3. 2,5-Diaminopyrimidine nucleoside triphosphate mutase (rxn03421_c), EC 3.5.4.16
   2,5-Diaminopyrimidine nucleoside triphosphate ⇌ 2,5-Diamino-6-(5'-triphosphoryl-3',4'-trihydroxy-2'-oxopentyl)- amino-4-oxopyrimidine  (cytosol)
   Genes: 1423783_._3_._peg_._1636

4. 2-Amino-4-hydroxy-6-(erythro-1,2,3-trihydroxypropyl) dihydropteridine triphosphate hydrolase (rxn03174_c), EC 3.5.4.16
   2,5-Diamino-6-(5'-triphosphoryl-3',4'-trihydroxy-2'-oxopentyl)- amino-4-oxopyrimidine → H2O + 7,8-Dihydroneopterin 3'-triphosphate  (cytosol)
   Genes: 1423783_._3_._peg_._1636

5. 7,8-dihydropteroate:L-glutamate ligase (ADP-forming) (rxn01603_c), EC 6.3.2.12, 6.3.2.17
   ATP + L-Glutamate + Dihydropteroate → ADP + Phosphate + H+ + Dihydrofolate  (cytosol)
   Genes: 1423783_._3_._peg_._518 and 1423783_._3_._peg_._518

6. Tetrahydrofolate:L-glutamate gamma-ligase (ADP-forming) (rxn00689_c), EC 6.3.2.17
   ATP + L-Glutamate + Tetrahydrofolate → ADP + Phosphate + H+ + THF-L-glutamate  (cytosol)
   Genes: 1423783_._3_._peg_._518 and 1423783_._3_._peg_._518